Phenylpropanoid biosynthesis in Staphylococcus epidermidis NIH08001
Subsystem of AGORA2 Staphylococcus epidermidis NIH08001, a genome-scale metabolic model of Staphylococcus epidermidis NIH08001, version 2.01. It holds 4 reactions and 2 genes.

1. Coniferyl aldehyde:NADP oxidoreductase
   Coniferaldehyde + Water + Nicotinamide adenine dinucleotide phosphate <-> Ferulate + 2 proton + Nicotinamide adenine dinucleotide phosphate - reduced  (cytosol)
   Genes: HMPREF1390_RS10965 or WP_002456468.1

2. Coniferyl aldehyde:NAD oxidoreductase
   Coniferaldehyde + Water + Nicotinamide adenine dinucleotide <-> Ferulate + 2 proton + Nicotinamide adenine dinucleotide - reduced  (cytosol)
   Genes: WP_002456468.1 or HMPREF1390_RS10965

3. sinapoyl aldehyde:NADP oxidoreductase
   Water + Nicotinamide adenine dinucleotide phosphate + Sinapaldehyde <-> 2 proton + Nicotinamide adenine dinucleotide phosphate - reduced + Sinapate  (cytosol)
   Genes: WP_002456468.1 or HMPREF1390_RS10965

4. sinapoyl aldehyde:NAD oxidoreductase
   Water + Nicotinamide adenine dinucleotide + Sinapaldehyde <-> 2 proton + Nicotinamide adenine dinucleotide - reduced + Sinapate  (cytosol)
   Genes: HMPREF1390_RS10965 or WP_002456468.1